One subsystem of AGORA2 Mycobacterium abscessus 47J26, a genome-scale metabolic model of Mycobacterium abscessus 47J26, version 2.01: 3 reactions and 10 genes.
Reactions are grouped by the subsystem they have in other AGORA2 strains.

reaction | equation | compartment | EC | gene rule | PMID
Superoxide Dismutase | 2 proton + 2 superoxide => Hydrogen peroxide + O2 | cytoplasm | 1.15.1.1 | MAB47J26_RS09310 or MAB47J26_RS08200 | -
hydrogen peroxide reductase (thioredoxin) | Hydrogen peroxide + Reduced thioredoxin => 2 Water + Oxidized thioredoxin | cytoplasm | 1.11.1.7 | MAB47J26_RS02780 or MAB47J26_RS17675 | -
Hydrogen-Peroxide:Hydrogen-Peroxide Oxidoreductase Ec:1.11.1.6 | 2 Hydrogen peroxide => 2 Water + O2 | cytoplasm | 1.11.1.6 | MAB47J26_RS09890 or MAB47J26_RS16655 or MAB47J26_RS11880 or MAB47J26_RS16370 or MAB47J26_RS09885 or MAB47J26_RS06435 | -

Subsystem: ROS detoxification